GCA_000828055.2 (dienerlab/2026_strain_course): cholesterol degradation to androstenedione II (cholesterol dehydrogenase)
Organism: an organism or community that the file does not name
41 reactions and 10 genes.

1. Succinyl-CoA:acetyl-CoA C-acyltransferase, EC 2.3.1.16, 2.3.1.9
   CoA + 3-Oxoadipyl-CoA => Acetyl-CoA + Succinyl-CoA  (cytosol)
   Genes: CP010523_2_1381 or CP010523_2_2150 or CP010523_2_2710 or CP010523_2_2763 or CP010523_2_2782 or CP010523_2_4885 or CP010523_2_843

2. acetyl-CoA:propanoyl-CoA 2-C-acetyltransferase, EC 2.3.1.16, 2.3.1.9
   Acetyl-CoA + Propionyl-CoA <=> CoA + 2-Methylacetoacetyl-CoA  (cytosol)
   Genes: CP010523_2_1381 or CP010523_2_2150 or CP010523_2_2710 or CP010523_2_2763 or CP010523_2_2782 or CP010523_2_4885 or CP010523_2_843

3. butanoyl-CoA:acetyl-CoA C-butanoyltransferase, EC 2.3.1.16, 2.3.1.9
   Acetyl-CoA + Butyryl-CoA <=> CoA + 3-Oxohexanoyl-CoA  (cytosol)
   Genes: CP010523_2_1381 or CP010523_2_2150 or CP010523_2_2710 or CP010523_2_2763 or CP010523_2_2782 or CP010523_2_4885 or CP010523_2_843

4. (S)-Hydroxyhexanoyl-CoA:NAD+ oxidoreductase, EC 1.1.1.35
   NAD + (S)-Hydroxyhexanoyl-CoA <=> H+ + NADH + 3-Oxohexanoyl-CoA  (cytosol)
   Genes: CP010523_2_1382 or CP010523_2_2784 or CP010523_2_4884

5. Octanoyl-CoA:acetyl-CoA C-acyltransferase, EC 2.3.1.16, 2.3.1.9
   Acetyl-CoA + Octanoyl-CoA <=> CoA + 3-Oxodecanoyl-CoA  (cytosol)
   Genes: CP010523_2_1381 or CP010523_2_2150 or CP010523_2_2710 or CP010523_2_2763 or CP010523_2_2782 or CP010523_2_4885 or CP010523_2_843

6. (S)-Hydroxydecanoyl-CoA:NAD+ oxidoreductase, EC 1.1.1.35
   NAD + (S)-Hydroxydecanoyl-CoA <=> H+ + NADH + 3-Oxodecanoyl-CoA  (cytosol)
   Genes: CP010523_2_1382 or CP010523_2_2784 or CP010523_2_4884

7. myristoyl-CoA:acetylCoA C-myristoyltransferase, EC 2.3.1.16, 2.3.1.9
   Acetyl-CoA + Myristoyl-CoA <=> CoA + 3-Oxopalmitoyl-CoA  (cytosol)
   Genes: CP010523_2_1381 or CP010523_2_2150 or CP010523_2_2710 or CP010523_2_2763 or CP010523_2_2782 or CP010523_2_4885 or CP010523_2_843

8. (S)-3-Hydroxyhexadecanoyl-CoA:NAD+ oxidoreductase, EC 1.1.1.35
   NAD + (S)-3-Hydroxyhexadecanoyl-CoA <=> H+ + NADH + 3-Oxopalmitoyl-CoA  (cytosol)
   Genes: CP010523_2_1382 or CP010523_2_2784 or CP010523_2_4884

9. Decanoyl-CoA:acetyl-CoA C-acyltransferase, EC 2.3.1.16, 2.3.1.9
   Acetyl-CoA + Decanoyl-CoA <=> CoA + 3-Oxododecanoyl-CoA  (cytosol)
   Genes: CP010523_2_1381 or CP010523_2_2150 or CP010523_2_2710 or CP010523_2_2763 or CP010523_2_2782 or CP010523_2_4885 or CP010523_2_843

10. (S)-3-Hydroxydodecanoyl-CoA:NAD+ oxidoreductase, EC 1.1.1.35
   NAD + (S)-3-Hydroxydodecanoyl-CoA <=> H+ + NADH + 3-Oxododecanoyl-CoA  (cytosol)
   Genes: CP010523_2_1382 or CP010523_2_2784 or CP010523_2_4884

11. Hexanoyl-CoA:acetyl-CoA C-acyltransferase, EC 2.3.1.16, 2.3.1.9
   Acetyl-CoA + Hexanoyl-CoA <=> CoA + 3-Oxooctanoyl-CoA  (cytosol)
   Genes: CP010523_2_1381 or CP010523_2_2150 or CP010523_2_2710 or CP010523_2_2763 or CP010523_2_2782 or CP010523_2_4885 or CP010523_2_843

12. (S)-Hydroxyoctanoyl-CoA:NAD+ oxidoreductase, EC 1.1.1.35
   NAD + (S)-Hydroxyoctanoyl-CoA <=> H+ + NADH + 3-Oxooctanoyl-CoA  (cytosol)
   Genes: CP010523_2_1382 or CP010523_2_2784 or CP010523_2_4884

13. rxn03796, EC 2.3.1.16, 2.3.1.9
   CoA + Benzoyl acetyl-CoA <=> H+ + Acetyl-CoA + Benzoyl-CoA  (cytosol)
   Genes: CP010523_2_1381 or CP010523_2_2150 or CP010523_2_2710 or CP010523_2_2763 or CP010523_2_2782 or CP010523_2_4885 or CP010523_2_843

14. Acyl-CoA:acetyl-CoA C-acyltransferase, EC 2.3.1.16, 2.3.1.9
   Acetyl-CoA + Acyl-CoA <=> CoA + 3-Oxoacyl-CoA  (cytosol)
   Genes: CP010523_2_1381 or CP010523_2_2150 or CP010523_2_2710 or CP010523_2_2763 or CP010523_2_2782 or CP010523_2_4885 or CP010523_2_843

15. (3S)-3-Hydroxyacyl-CoA:NAD+ oxidoreductase, EC 1.1.1.35
   NAD + (S)-3-Hydroxyacyl-CoA <=> H+ + NADH + 3-Oxoacyl-CoA  (cytosol)
   Genes: CP010523_2_1382 or CP010523_2_2784 or CP010523_2_4884

16. Lauroyl-CoA:acetyl-CoA C-acyltransferase, EC 2.3.1.16, 2.3.1.9
   Acetyl-CoA + Lauroyl-CoA <=> CoA + 3-Oxotetradecanoyl-CoA  (cytosol)
   Genes: CP010523_2_1381 or CP010523_2_2150 or CP010523_2_2710 or CP010523_2_2763 or CP010523_2_2782 or CP010523_2_4885 or CP010523_2_843

17. (S)-3-Hydroxytetradecanoyl-CoA:NAD+ oxidoreductase, EC 1.1.1.35
   H+ + NADH + 3-Oxotetradecanoyl-CoA => NAD + (S)-3-Hydroxytetradecanoyl-CoA  (cytosol)
   Genes: CP010523_2_1382 or CP010523_2_2784 or CP010523_2_4884

18. rxn07681, EC 2.3.1.16, 2.3.1.9
   Acetyl-CoA + OPC6-CoA <=> CoA + 3-Oxo-OPC8-CoA  (cytosol)
   Genes: CP010523_2_1381 or CP010523_2_2150 or CP010523_2_2710 or CP010523_2_2763 or CP010523_2_2782 or CP010523_2_4885 or CP010523_2_843

19. rxn07680, EC 1.1.1.35
   NAD + 3-Hydroxy-OPC8-CoA <=> H+ + NADH + 3-Oxo-OPC8-CoA  (cytosol)
   Genes: CP010523_2_1382 or CP010523_2_2784 or CP010523_2_4884

20. rxn07685, EC 2.3.1.16, 2.3.1.9
   Acetyl-CoA + OPC4-CoA <=> CoA + 3-Oxo-OPC6-CoA  (cytosol)
   Genes: CP010523_2_1381 or CP010523_2_2150 or CP010523_2_2710 or CP010523_2_2763 or CP010523_2_2782 or CP010523_2_4885 or CP010523_2_843

21. rxn07684, EC 1.1.1.35
   NAD + 3-Hydroxy-OPC6-CoA <=> H+ + NADH + 3-Oxo-OPC6-CoA  (cytosol)
   Genes: CP010523_2_1382 or CP010523_2_2784 or CP010523_2_4884

22. rxn07689, EC 2.3.1.16, 2.3.1.9
   Acetyl-CoA + (+)-7-Isojasmonic acid CoA <=> CoA + 3-Oxo-OPC4-CoA  (cytosol)
   Genes: CP010523_2_1381 or CP010523_2_2150 or CP010523_2_2710 or CP010523_2_2763 or CP010523_2_2782 or CP010523_2_4885 or CP010523_2_843

23. rxn07688, EC 1.1.1.35
   NAD + 3-Hydroxy-OPC4-CoA <=> H+ + NADH + 3-Oxo-OPC4-CoA  (cytosol)
   Genes: CP010523_2_1382 or CP010523_2_2784 or CP010523_2_4884

24. rxn07727, EC 2.3.1.16, 2.3.1.9
   Acetyl-CoA + (4Z,7Z,10Z,13Z,16Z,19Z)-Docosahexaenoyl-CoA <=> CoA + (6Z,9Z,12Z,15Z,18Z,21Z)-3-Oxotetracosahexa-6,9,12,15,18,21-enoyl-CoA  (cytosol)
   Genes: CP010523_2_1381 or CP010523_2_2150 or CP010523_2_2710 or CP010523_2_2763 or CP010523_2_2782 or CP010523_2_4885 or CP010523_2_843

25. rxn07743, EC 2.3.1.16, 2.3.1.9
   Acetyl-CoA + (4Z,7Z,10Z,13Z,16Z)-Docosapentaenoyl-CoA <=> CoA + (6Z,9Z,12Z,15Z,18Z)-3-Oxotetracosapenta-6,9,12,15,18-enoyl-CoA  (cytosol)
   Genes: CP010523_2_1381 or CP010523_2_2150 or CP010523_2_2710 or CP010523_2_2763 or CP010523_2_2782 or CP010523_2_4885 or CP010523_2_843

26. 7-methyl-3-oxo-6-octenoyl-CoA:acetyl-CoA C-acyltransferase, EC 2.3.1.16, 2.3.1.9
   CoA + 7-Methyl-3-oxo-6-octenoyl-CoA <=> Acetyl-CoA + 5-Methylhex-4-enoyl-CoA  (cytosol)
   Genes: CP010523_2_1381 or CP010523_2_2150 or CP010523_2_2710 or CP010523_2_2763 or CP010523_2_2782 or CP010523_2_4885 or CP010523_2_843

27. 3-methylcrotonyl-CoA:acetyl-CoA C-acyltransferase, EC 2.3.1.16, 2.3.1.9
   CoA + 5-Methyl-3-oxo-4-hexenoyl-CoA <=> H+ + Acetyl-CoA + Dimethylacryloyl-CoA  (cytosol)
   Genes: CP010523_2_1381 or CP010523_2_2150 or CP010523_2_2710 or CP010523_2_2763 or CP010523_2_2782 or CP010523_2_4885 or CP010523_2_843

28. (S)-3-Hydroxybutanoyl-CoA:NAD+ oxidoreductase, EC 1.1.1.35
   NAD + (S)-3-Hydroxybutyryl-CoA <=> H+ + NADH + Acetoacetyl-CoA  (cytosol)
   Genes: CP010523_2_1382 or CP010523_2_2784 or CP010523_2_4884

29. 3alpha,7alpha,24-trihydroxy-5beta-cholestanoyl-CoA:NAD+ oxidoreductase, EC 1.1.1.35
   NAD + 3alpha,7alpha,24-Trihydroxy-5beta-cholestanoyl-CoA <=> H+ + NADH + 3alpha,7alpha-Dihydroxy-5beta-24-oxocholestanoyl-CoA  (cytosol)
   Genes: CP010523_2_1382 or CP010523_2_2784 or CP010523_2_4884

30. acetyl-CoA C-acyltransferase, putative / 3-ketoacyl-CoA thiolase, putative, EC 2.3.1.16, 2.3.1.9
   CoA + 3alpha,7alpha-Dihydroxy-5beta-24-oxocholestanoyl-CoA => Propionyl-CoA + Chenodeoxyglycocholoyl-CoA  (cytosol)
   Genes: CP010523_2_1381 or CP010523_2_2150 or CP010523_2_2710 or CP010523_2_2763 or CP010523_2_2782 or CP010523_2_4885 or CP010523_2_843

31. 3alpha,7alpha,12alpha-trihydroxy-5beta-cholanoyl-CoA:propanoyl-CoA C-acyltransferase, EC 2.3.1.176
   Propionyl-CoA + Choloyl-CoA <=> CoA + 3alpha,7alpha,12alpha-Trihydroxy-5beta-24-oxocholestanoyl-CoA  (cytosol)
   Genes: CP010523_2_2710 or CP010523_2_2782 or CP010523_2_4885 or CP010523_2_843

32. 3alpha,7alpha,12alpha,24-tetrahydroxy-5beta-cholestanoyl-CoA:NAD+ oxidoreductase, EC 1.1.1.35
   NAD + 3alpha,7alpha,12alpha,24-Tetrahydroxy-5beta-cholestanoyl-CoA <=> H+ + NADH + 3alpha,7alpha,12alpha-Trihydroxy-5beta-24-oxocholestanoyl-CoA  (cytosol)
   Genes: CP010523_2_1382 or CP010523_2_2784 or CP010523_2_4884

33. 3alpha,7alpha,12alpha,24-tetrahydroxy-5beta-cholestanoyl-CoA:NAD+ oxidoreductase, EC 1.1.1.35
   NAD + (24R,25R)-3alpha,7alpha,12alpha,24-Tetrahydroxy-5beta-cholestan-26- oyl-CoA <=> H+ + NADH + 3alpha,7alpha,12alpha-Trihydroxy-5beta-24-oxocholestanoyl-CoA  (cytosol)
   Genes: CP010523_2_1382 or CP010523_2_2784 or CP010523_2_4884

34. 4,8,12-Trimethyltridecanoyl-CoA:propanoyl-CoA C2-4,8,12-trimethyltridecanoyltransferase, EC 2.3.1.176
   Propionyl-CoA + 4,8,12-Trimethyltridecanoyl-CoA <=> CoA + 3-Oxopristanoyl-CoA  (cytosol)
   Genes: CP010523_2_2710 or CP010523_2_2782 or CP010523_2_4885 or CP010523_2_843

35. Propanoyl-CoA:acetyl-CoA C-acyltransferase, EC 2.3.1.176
   Propionyl-CoA + Chenodeoxycholoyl-CoA <=> CoA + 3alpha,7alpha-Dihydroxy-5beta-24-oxocholestanoyl-CoA  (cytosol)
   Genes: CP010523_2_2710 or CP010523_2_2782 or CP010523_2_4885 or CP010523_2_843

36. (3S)-3-Hydroxyacyl-CoA:NAD+ oxidoreductase, EC 1.1.1.35
   NAD + (Hydroxymethylphenyl)succinyl-CoA <=> H+ + NADH + Benzoylsuccinyl-CoA  (cytosol)
   Genes: CP010523_2_1382 or CP010523_2_2784 or CP010523_2_4884

37. (S)-3-hydroxyacyl-CoA:NAD+ oxidoreductase, EC 1.1.1.35
   H+ + NADH + 3-Oxoadipyl-CoA => NAD + (3S)-3-Hydroxyadipyl-CoA  (cytosol)
   Genes: CP010523_2_1382 or CP010523_2_2784 or CP010523_2_4884

38. 3-hydroxy-5-methylhex-4-enoyl-CoA:NAD+ oxidoreductase, EC 1.1.1.35
   NAD + 3-Hydroxy-5-methylhex-4-enoyl-CoA <=> H+ + NADH + 5-Methyl-3-oxo-4-hexenoyl-CoA  (cytosol)
   Genes: CP010523_2_1382 or CP010523_2_2784 or CP010523_2_4884

39. 3-hydroxyacyl-CoA dehydrogenase (3-oxooctadecanoyl-CoA), EC 1.1.1.35
   NAD + (S)-3-Hydroxyoctadecanoyl-CoA => H+ + NADH + 3-Oxostearoyl-CoA  (cytosol)
   Genes: CP010523_2_1382 or CP010523_2_2784 or CP010523_2_4884

40. 3-ketoacyl-CoA thiolase, EC 2.3.1.16, 2.3.1.9
   CoA + 3-Oxostearoyl-CoA => H+ + Acetyl-CoA + Palmitoyl-CoA  (cytosol)
   Genes: CP010523_2_1381 or CP010523_2_2150 or CP010523_2_2710 or CP010523_2_2763 or CP010523_2_2782 or CP010523_2_4885 or CP010523_2_843

41. 3-Hydroxy-2-methylpropanoate:NAD+ oxidoreductase, EC 1.1.1.35
   NAD + (2R)-3-hydroxy-2-methylpropanoate <=> H+ + NADH + (2S)-2-methyl-3-oxopropanoate  (cytosol)
   Genes: CP010523_2_1382 or CP010523_2_2784 or CP010523_2_4884